One subsystem of 180_genome (pavan-kumar-s/community_modelling), a genome-scale metabolic model of an organism or community that the file does not name: 5 reactions and 2 genes.

- D-glucose-6-phosphate ⇌ D-fructose-6-phosphate in the cytosol. D-glucose-6-phosphate aldose-ketose-isomerase (EC 5.3.1.9), encoded by NODE_1_1216877_1215540. KEGG R00771; MetaNetX MNXR106678.
- beta-D-Glucose 6-phosphate ⇌ D-fructose-6-phosphate in the cytosol. beta-D-Glucose 6-phosphate ketol-isomerase (EC 5.3.1.9), encoded by NODE_1_1216877_1215540.
- D-mannose-6-phosphate ⇌ D-Mannose1-phosphate in the cytosol. D-Mannose 6-phosphate 1,6-phosphomutase (EC 5.4.2.8, 2.7.5.7), encoded by NODE_1_1884313_1882682. KEGG R01818; MetaNetX MNXR101729.
- D-glucose-6-phosphate ⇌ beta-D-Glucose 6-phosphate in the cytosol. alpha-D-Glucose 6-phosphate ketol-isomerase (EC 5.3.1.9), encoded by NODE_1_1216877_1215540.
- 6-O-phosphonato-alpha-D-glucopyranose ⇌ 6-O-phosphonato-beta-D-fructofuranose in the cytosol. alpha-D-Glucose 6-phosphate ketol-isomerase (EC 5.3.1.9), encoded by NODE_1_1216877_1215540.

Subsystem: GDP-mannose biosynthesis